PWY-8279 in an organism or community that the file does not name
Subsystem of SRR22360839_bin.3 (ParkinsonLab/Chicken_microbiome), a genome-scale metabolic model of an organism or community that the file does not name. It holds 19 reactions and 4 genes.

1. Octanoyl-[acyl-carrier protein]:malonyl-[acyl-carrier-protein] C-acyltransferase (decarboxylating) (rxn05343_c0), EC 2.3.1.179, 2.3.1.41
   H+ + Octanoyl-ACP + Malonyl-acyl-carrierprotein- => CO2 + 3-oxodecanoyl-acp + ACP  (cytosol)
   Genes: k141_114782_237_1208 or k141_35842_1946_978 or k141_52095_2_1033

2. Tetradecanoyl-[acyl-carrier protein]:malonyl-[acyl-carrier-protein] C-acyltransferase (decarboxylating) (rxn05344_c0), EC 2.3.1.179, 2.3.1.41
   H+ + Myristoyl-ACP + Malonyl-acyl-carrierprotein- => CO2 + ACP + 3-oxohexadecanoyl-acp  (cytosol)
   Genes: k141_114782_237_1208 or k141_35842_1946_978 or k141_52095_2_1033

3. dodecanoyl-[acyl-carrier-protein]:malonyl-[acyl-carrier-protein] C-acyltransferase (decarboxylating) (rxn05345_c0), EC 2.3.1.179, 2.3.1.41
   H+ + Dodecanoyl-ACP + Malonyl-acyl-carrierprotein- => CO2 + ACP + 3-oxotetradecanoyl-acp  (cytosol)
   Genes: k141_114782_237_1208 or k141_35842_1946_978 or k141_52095_2_1033

4. butyryl-[acyl-carrier protein]:malonyl-[acyl-carrier-protein] C-acyltransferase (decarboxylating) (rxn05346_c0), EC 2.3.1.179, 2.3.1.41
   H+ + Butyryl-ACP + Malonyl-acyl-carrierprotein- => CO2 + ACP + 3-Oxohexanoyl-[acp]  (cytosol)
   Genes: k141_114782_237_1208 or k141_35842_1946_978 or k141_52095_2_1033

5. Decanoyl-[acyl-carrier protein]:malonyl-[acyl-carrier-protein] C-acyltransferase (decarboxylating) (rxn05348_c0), EC 2.3.1.179, 2.3.1.41
   H+ + Decanoyl-ACP + Malonyl-acyl-carrierprotein- => CO2 + ACP + 3-oxododecanoyl-acp  (cytosol)
   Genes: k141_114782_237_1208 or k141_35842_1946_978 or k141_52095_2_1033

6. hexanoyl-[acyl-carrier protein]:malonyl-[acyl-carrier-protein] C-acyltransferase (decarboxylating) (rxn05350_c0), EC 2.3.1.179, 2.3.1.41
   H+ + Hexanoyl-ACP + Malonyl-acyl-carrierprotein- => CO2 + ACP + 3-oxooctanoyl-acp  (cytosol)
   Genes: k141_114782_237_1208 or k141_35842_1946_978 or k141_52095_2_1033

7. Dodecanoyl-[acyl-carrier-protein] hydrolase (rxn06556_c0), EC 3.1.2.21
   H2O + Dodecanoyl-ACP => H+ + ACP + ddca  (cytosol)
   Genes: k141_46554_1973_180

8. 3-oxoacyl-[acyl-carrier-protein] synthase (n-C12:1) (rxn07997_c0), EC 2.3.1.179, 2.3.1.41
   H+ + Malonyl-acyl-carrierprotein- + cis-dec-3-enoyl-[acyl-carrier protein] => CO2 + ACP + 3-oxo-cis-dodec-5-enoyl-[acyl-carrier protein]  (cytosol)
   Genes: k141_35842_1946_978 or k141_52095_2_1033

9. 3-oxoacyl-[acyl-carrier-protein] synthase (n-C14:1) (rxn07998_c0), EC 2.3.1.179, 2.3.1.41
   H+ + Malonyl-acyl-carrierprotein- + cis-dodec-5-enoyl-[acyl-carrier protein] => CO2 + ACP + 3-oxo-cis-myristol-7-eoyl-[acyl-carrier protein]  (cytosol)
   Genes: k141_35842_1946_978 or k141_52095_2_1033

10. 3-oxoacyl-[acyl-carrier-protein] synthase (n-C16:1) (rxn08000_c0), EC 2.3.1.179, 2.3.1.41
   H+ + Malonyl-acyl-carrierprotein- + Tetradecenoyl-ACP => CO2 + ACP + 3-oxo-cis-palm-9-eoyl-[acyl-carrier protein]  (cytosol)
   Genes: k141_35842_1946_978 or k141_52095_2_1033

11. 3-oxoacyl-[acyl-carrier-protein] synthase (n-C18:0) (rxn08001_c0), EC 2.3.1.179, 2.3.1.41
   H+ + Malonyl-acyl-carrierprotein- + Palmitoyl-ACP => CO2 + ACP + 3-Oxooctadecanoyl-[acyl-carrier protein]  (cytosol)
   Genes: k141_35842_1946_978 or k141_52095_2_1033

12. 3-oxoacyl-[acyl-carrier-protein] synthase (n-C18:1) (rxn08002_c0), EC 2.3.1.179, 2.3.1.41
   H+ + Malonyl-acyl-carrierprotein- + Hexadecenoyl-ACP => CO2 + ACP + 3-oxo-cis-vacc-11-enoyl-[acyl-carrier protein]  (cytosol)
   Genes: k141_35842_1946_978 or k141_52095_2_1033

13. b-ketoacyl synthetase (Iso-C14:0) (rxn13667_c0), EC 2.3.1.179, 2.3.1.41
   12 H+ + 8 NADPH + 4 Malonyl-acyl-carrierprotein- + Iso-C6:0 ACP => 4 H2O + 4 CO2 + 8 NADP + 4 ACP + Iso-C14:0 ACP  (cytosol)
   Genes: k141_35842_1946_978 or k141_52095_2_1033

14. b-ketoacyl synthetase (Iso-C15:0) (rxn13668_c0), EC 2.3.1.179, 2.3.1.41
   12 H+ + 8 NADPH + 4 Malonyl-acyl-carrierprotein- + Iso-C7:0 ACP => 4 H2O + 4 CO2 + 8 NADP + 4 ACP + iso-C15:0 ACP  (cytosol)
   Genes: k141_35842_1946_978 or k141_52095_2_1033

15. b-ketoacyl synthetase (C15:0) (rxn13669_c0), EC 2.3.1.179, 2.3.1.41
   15 H+ + 10 NADPH + 5 Malonyl-acyl-carrierprotein- + Fatty Acid (n-C5:0 ACP) => 5 H2O + 5 CO2 + 10 NADP + 5 ACP + pentadecanoyl-ACP (n-C15:0ACP)  (cytosol)
   Genes: k141_35842_1946_978 or k141_52095_2_1033

16. b-ketoacyl synthetase (Iso-C16:0) (rxn13671_c0), EC 2.3.1.179, 2.3.1.41
   15 H+ + 10 NADPH + 5 Malonyl-acyl-carrierprotein- + Iso-C6:0 ACP => 5 H2O + 5 CO2 + 10 NADP + 5 ACP + Iso-C16:0 ACP  (cytosol)
   Genes: k141_35842_1946_978 or k141_52095_2_1033

17. b-ketoacyl synthetase (C17:0) (rxn13673_c0), EC 2.3.1.179, 2.3.1.41
   18 H+ + 12 NADPH + 6 Malonyl-acyl-carrierprotein- + Fatty Acid (n-C5:0 ACP) => 6 H2O + 6 CO2 + 12 NADP + 6 ACP + heptadecanoyl-ACP (n-C17:0ACP)  (cytosol)
   Genes: k141_35842_1946_978 or k141_52095_2_1033

18. MALONYL-ACPDECARBOX-RXN (rxn27984_c0), EC 2.3.1.179, 2.3.1.41
   H+ + Malonyl-acyl-carrierprotein- => CO2 + Acetyl-ACP  (cytosol)
   Genes: k141_35842_1946_978 or k141_52095_2_1033

19. Acyl-[acyl-carrier-protein]:malonyl-[acyl-carrier-protein] C-acyltransferase (decarboxylating) (rxn05347_c0), EC 2.3.1.179, 2.3.1.41
   H+ + Malonyl-acyl-carrierprotein- + Acetyl-ACP => CO2 + ACP + Acetoacetyl-ACP  (cytosol)
   Genes: k141_114782_237_1208 or k141_35842_1946_978 or k141_52095_2_1033